AGORA2 Escherichia coli CUMT8: Glyoxylate and dicarboxylate metabolism
Organism: Escherichia coli CUMT8
20 reactions and 42 genes.

1. 2-Hydroxy-3-oxoadipate glyoxylate-lyase (carboxylating)
   2-Hydroxy-3-oxoadipate + Carbon dioxide <-> 2-Oxoglutarate + glyoxylate + proton  (cytosol)
   Genes: ECMT8_RS08620

2. glyoxalate carboligase, EC 4.1.1.47
   2 glyoxylate + proton -> 2-Hydroxy-3-oxopropanoate + Carbon dioxide  (cytosol)
   Genes: ECMT8_RS16725 or WP_001371655.1
   MetaNetX MNXR2736

3. hydroxypyruvate isomerase, EC 5.3.1.22
   3-hydroxypyruvate <-> 2-Hydroxy-3-oxopropanoate  (cytosol)
   Genes: ECMT8_RS16730 or ECMT8_RS18630 or WP_000943558.1
   MetaNetX MNXR3014

4. tartronate semialdehyde reductase irreversible
   2-Hydroxy-3-oxopropanoate + proton + Nicotinamide adenine dinucleotide - reduced -> D-glycerate + Nicotinamide adenine dinucleotide  (cytosol)
   Genes: (WP_001303675.1 or ECMT8_RS16735 or WP_000765846.1 or ECMT8_RS20735) or (ECMT8_RS16735 or WP_000765846.1 or WP_001303675.1 or ECMT8_RS20735)

5. Glycerate Kinase, EC 2.7.1.165, 2.7.1.31
   ATP + D-glycerate -> D-Glycerate 2-phosphate + ADP + proton  (cytosol)
   Genes: ECMT8_RS11800 or WP_000789751.1 or ECMT8_RS07660
   KEGG R08572; MetaNetX MNXR100329

6. tartronate semialdehyde reductase, NADP, EC 1.1.1.60
   2-Hydroxy-3-oxopropanoate + proton + Nicotinamide adenine dinucleotide phosphate - reduced <-> D-glycerate + Nicotinamide adenine dinucleotide phosphate  (cytosol)
   Genes: (WP_001303675.1 or WP_000765846.1 or ECMT8_RS16735 or ECMT8_RS20735) or (WP_001303675.1 or WP_000765846.1 or ECMT8_RS16735 or ECMT8_RS20735)
   MetaNetX MNXR6034

7. Glyoxylate Oxidase
   glyoxylate + Water + Nicotinamide adenine dinucleotide -> 2 proton + Nicotinamide adenine dinucleotide - reduced + oxalate(2-)  (cytosol)
   Genes: WP_001065574.1 or WP_000153502.1 or WP_000183978.1 or WP_001075711.1 or WP_000115947.1
   MetaNetX MNXR100304

8. Glyoxylate synthase, reversible, EC 2.3.3.9
   Coenzyme A + proton + L-malate <-> Acetyl-CoA + glyoxylate + Water  (cytosol)
   Genes: 752790.3.3169_44.peg or 752790.3.520_45.peg
   MetaNetX MNXR3388

9. Formate Dehydrogenase, EC 1.2.1.2
   Formate + Nicotinamide adenine dinucleotide -> Carbon dioxide + Nicotinamide adenine dinucleotide - reduced  (cytosol)
   Genes: ECMT8_RS12705 or (ECMT8_RS12720 or ECMT8_RS12715) or ECMT8_RS12710 or ECMT8_RS12575 or (ECMT8_RS21870 or ECMT8_RS21865) or ECMT8_RS21855 or ECMT8_RS21860 or ECMT8_RS21875
   Rhea 15988; KEGG R00519; MetaNetX MNXR99475

10. Glycolaldehyde dehydrogenase, EC 1.2.1.21
   glycolaldehyde + Water + Nicotinamide adenine dinucleotide <-> glycolate + 2 proton + Nicotinamide adenine dinucleotide - reduced  (cytosol)
   Genes: ECMT8_RS03790
   MetaNetX MNXR2565

11. Glycolate oxidase, EC 1.1.3.15
   glycolate + O2 -> glyoxylate + Hydrogen peroxide  (cytosol)
   Genes: WP_000026148.1 or (unknown gene and ECMT8_RS19935)
   Rhea 25314; KEGG R00475; MetaNetX MNXR100338

12. Glycolate oxidase, EC 1.1.3.15
   glycolate + Ubiquinone-8 -> glyoxylate + Ubiquinol-8  (cytosol)
   Genes: ECMT8_RS19935 and ECMT8_RS19930 and ECMT8_RS19925
   MetaNetX MNXR55600

13. Glycolate oxidase, EC 1.1.3.15
   glycolate + Menaquinone 8 -> glyoxylate + Menaquinol 8  (cytosol)
   Genes: ECMT8_RS19935 and ECMT8_RS19930 and ECMT8_RS19925
   MetaNetX MNXR69173

14. Glycolate oxidase, EC 1.1.3.15
   2-Demethylmenaquinone 8 + glycolate -> 2-Demethylmenaquinol 8 + glyoxylate  (cytosol)
   Genes: ECMT8_RS19935 and ECMT8_RS19930 and ECMT8_RS19925
   MetaNetX MNXR69174

15. lacaldehyde reductase (S-propane-1,2-diol forming), EC 1.1.1.77
   proton + (S)-lactaldehyde + Nicotinamide adenine dinucleotide - reduced <-> (S)-propane-1,2-diol + Nicotinamide adenine dinucleotide  (cytosol)
   Genes: (WP_000013588.1 or ECMT8_RS18960) or (ECMT8_RS18960 or WP_000013588.1)
   Rhea 15936; KEGG R02258; MetaNetX MNXR95714

16. Phosphoglycolate Phosphatase, EC 3.1.3.18
   2-phosphonatoglycolate(3-) + Water -> glycolate + hydrogenphosphate  (cytosol)
   Genes: ECMT8_RS14680 or WP_000032688.1
   MetaNetX MNXR4193

17. (R,R)-tartrate carboxy-lyase (D-glycerate-forming), irreversible
   proton + L-tartrate -> Carbon dioxide + D-glycerate  (cytosol)
   Genes: ECMT8_RS11010 and ECMT8_RS11010

18. L(+)-tartrate dehydratase, EC 4.2.1.32
   L-tartrate -> Water + Oxaloacetate  (cytosol)
   Genes: ECMT8_RS20395 or ECMT8_RS20390
   MetaNetX MNXR8544

19. tartrate dehydrogenase, EC 1.1.1.93
   Nicotinamide adenine dinucleotide + L-tartrate <-> proton + Nicotinamide adenine dinucleotide - reduced + Oxaloglycolate  (cytosol)
   Genes: (ECMT8_RS11010 and ECMT8_RS11010) or ECMT8_RS11010
   MetaNetX MNXR93883

20. meso-Tartaric acid:NAD+ oxidoreductase, EC 1.1.1.93
   Nicotinamide adenine dinucleotide + meso-Tartrate <-> proton + Nicotinamide adenine dinucleotide - reduced + Oxaloglycolate  (cytosol)
   Genes: (ECMT8_RS11010 and ECMT8_RS11010) or ECMT8_RS11010
   MetaNetX MNXR7120